ModelinRefCondition_2dhp (SystemsBioinformatics/cbmpy): Ubiquinone and other pterpenoids biosynthesis
Organism: an organism or community that the file does not name
7 reactions.
The model file names no subsystems; reactions are grouped by the subsystem or pathway that their identifiers have in BiGG, VMH, KEGG or MetaCyc, so a group may be only a fragment of its pathway.

reaction | equation | compartment | EC | gene rule | PMID
1,4-dihydroxy-2-naphthoate phytyltransferase | 2 Oxidized ferredoxin + Phytyl diphosphate + 1,4-Dihydroxy-2-naphthoate -> H+ + CO2 + Diphosphate + 2 Reduced ferredoxin + Demethylphylloquinone | cytosol | - | - | -
homogenitisate phytyltransferase | H+ + Homogentisate + Phytyl diphosphate -> CO2 + Diphosphate + 2-Methyl-6-phytylquinol | cytosol | 2.5.1.115 | - | -
tocopherol cyclase (d) | 2-Methyl-6-phytylquinol -> delta-Tocopherol | cytosol | 5.5.1.24 | - | -
tocopherol O-methyltransferase(2) | S-Adenosyl-L-methionine + delta-Tocopherol <-> H+ + S-Adenosyl-L-homocysteine + beta-Tocopherol | cytosol | 2.1.1.95 | - | -
2-methyl-6-phytylbenzoquinone methyltransferase | S-Adenosyl-L-methionine + 2-Methyl-6-phytylquinol <-> H+ + S-Adenosyl-L-homocysteine + 2,3-Dimethyl-5-phytylquinol | cytosol | 2.1.1.295 | - | -
tocopherol cyclase (g) | 2,3-Dimethyl-5-phytylquinol <-> gamma-Tocopherol | cytosol | 5.5.1.24 | - | -
tocopherol O-methyltransferase | S-Adenosyl-L-methionine + gamma-Tocopherol <-> H+ + S-Adenosyl-L-homocysteine + alpha-Tocopherol | cytosol | 2.1.1.95 | - | -